Riboflavin metabolism in an organism or community that the file does not name
Subsystem of SRR9220342.asm1 (Gibbons-Lab/2021_microbiome_course_data), a genome-scale metabolic model of an organism or community that the file does not name. It holds 3 reactions and 7 genes.
The model file names no subsystems; reactions are grouped by the subsystem or pathway that their identifiers have in BiGG, VMH, KEGG or MetaCyc, so a group may be only a fragment of its pathway.

- FMN C17H19N4O9P + H2O -> Phosphate + Riboflavin C17H20N4O6 in the cytosol. Acid phosphatase (FMN) (EC 3.1.3.102, 3.1.3.2), encoded by k141_195_48 or k141_233_29 or k141_236_75 or k141_34_46.
- GTP + 3 H2O -> 2 5 Diamino 6 hydroxy 4 5 phosphoribosylamino pyrimidine + Formate + 2 H+ + Diphosphate in the cytosol. GTP cyclohydrolase II, encoded by k141_31_28 or k141_33_25.
- 2 5 Diamino 6 hydroxy 4 5 phosphoribosylamino pyrimidine + H2O + H+ -> 5-Amino-6-(5'-phosphoribosylamino)uracil + Ammonium in the cytosol. Diaminohydroxyphosphoribosylaminopyrimidine deaminase, encoded by k141_34_81.

Genes: k141_195_48, k141_233_29, k141_236_75, k141_34_46, k141_34_81, k141_31_28, k141_33_25